1307427.5 (emmamglass/PATHGENN): Pentose phosphate pathway
Organism: Fusobacterium vincentii ChDC F8
10 reactions and 11 genes.
The model file names no subsystems; reactions are grouped by the subsystem or pathway that their identifiers have in BiGG, VMH, KEGG or MetaCyc, so a group may be only a fragment of its pathway.
Gene identifiers with a prefix, such as snu:SPNA45_01674, appear to be sequence matches in KEGG and can belong to other species.

1. Phosphogluconate Dehydrogenase (Decarboxylating) (rxn38009_c), EC 1.1.1.351, 1.1.1.44
   6-Phospho-D-gluconate + NADP <=> NADPH + CO2 + D-Ribulose5-phosphate  (cytosol)
   Genes: snu:SPNA45_01674

2. 5-phosphoribose isomerase (rxn38284_c), EC 5.3.1.6
   ribose-5-phosphate <=> D-Ribulose5-phosphate  (cytosol)
   Genes: pcay:FRD00_24375 or fnc:HMPREF0946_01622

3. Erythrose-4-Phosphate Epimerase (rxn28146_c), EC 5.1.3.1
   D-Ribulose5-phosphate <=> D-Xylulose5-phosphate  (cytosol)
   Genes: fnu:FN0680

4. Transketolase (rxn34273_c), EC 2.2.1.1
   D-Xylulose5-phosphate + alpha-D-Ribose 5-phosphate <=> Glyceraldehyde3-phosphate + Sedoheptulose7-phosphate  (cytosol)
   Genes: fnc:HMPREF0946_01022 or fnt:HMPREF0405_00325

5. D-Fructose 6-phosphate:D-glyceraldehyde-3-phosphate glycolaldehyde transferase (rxn27536_c), EC 2.2.1.1
   D-Xylulose5-phosphate + D-Erythrose4-phosphate <=> 6-O-phosphonato-beta-D-fructofuranose + Glyceraldehyde3-phosphate  (cytosol)
   Genes: fnc:HMPREF0946_01022 or fnt:HMPREF0405_00325

6. ATP:2-dehydro-3-deoxy-D-gluconate 6-phosphotransferase (rxn15220_c), EC 2.7.1.45
   2-keto-3-deoxygluconate + ATP <=> 2-Dehydro-3-deoxy-D-galactonate 6-phosphate + ADP + H+  (cytosol)
   Genes: llp:GH975_03455

7. Phosphoglucomutase (rxn34262_c), EC 5.4.2.2, 5.4.2.7
   Ribose 1-phosphate <=> alpha-D-Ribose 5-phosphate  (cytosol)
   Genes: scou:SCORR_v1c07590 or fnc:HMPREF0946_00100

8. Ribokinase (rxn33469_c), EC 2.7.1.15
   D-Ribose + ATP <=> ADP + H+ + ribose-5-phosphate  (cytosol)
   Genes: bpro:PMF13cell1_03371

9. 5-phosphoribose pyrophosphorylase (rxn38273_c), EC 2.7.6.1
   ATP + ribose-5-phosphate <=> AMP + H+ + PRPP  (cytosol)
   Genes: fnc:HMPREF0946_02090

10. Deoxyribokinase (rxn01987_c), EC 2.7.1.15
   deoxyribose-5-phosphate + ADP + H+ <=> Thyminose + ATP  (cytosol)
   Genes: bpro:PMF13cell1_03371